One subsystem of AGORA2 Escherichia coli DEC3A, a genome-scale metabolic model of Escherichia coli DEC3A, version 2.01: 6 reactions and 8 genes.

1. Carnityl-CoA dehydratse, EC 4.2.1.149
   L-Carnitinyl-CoA ⇌ crotonobetainyl-CoA + H2O  (cytosol)
   Genes: WP_001303785.1 or BD49_RS00815

2. 2,3-dihydroxybenzoate adenylate synthase, EC 2.7.7.58
   2,3-Dihydroxybenzoate + ATP + H+ → (2,3-Dihydroxybenzoyl)adenylate + Diphosphate  (cytosol)
   Genes: BD49_RS21890

3. Protein arginine iminohydrolase
   L-Arginyl-Protein + H2O + H+ ⇌ Ammonium + Protein L-citrulline  (cytosol)
   Genes: BD49_RS23820

4. NADPH protein-disulfide oxidoreductase
   NADP+ + Protein dithiol ⇌ H+ + NADPH + Protein disulfide  (cytosol)
   Genes: BD49_RS02200

5. triphosphoribosyl-dephospho-CoA synthase
   ATP + Dephospho-CoA + H+ ⇌ Adenine + 2-(5-triphosphoribosyl)-3-dephospho-CoA  (cytosol)
   Genes: BD49_RS09925 or WP_001295473.1

6. Peptide-methionine thioredoxin-disulfide S-oxidoreductase
   H2O + Peptide-L-methionine + Oxidized thioredoxin ⇌ Peptide-L-methionine (R)-S-oxide + Reduced thioredoxin  (cytosol)
   Genes: BD49_RS14265

Genes: WP_001303785.1, BD49_RS00815, BD49_RS21890, BD49_RS23820, BD49_RS02200, BD49_RS09925, WP_001295473.1, BD49_RS14265

Subsystem: Others